Glyoxylate and dicarboxylate metabolism - Salmonella enterica subsp. enterica serovar Typhimurium 138736
KEGG pathway seni00630
Organism: Salmonella enterica subsp. enterica serovar Typhimurium 138736 (Prokaryotes > Bacteria > Enterobacteria > Salmonella)
Derived from the reference map by orthology, which does not show that the pathway is active here.
Class: Metabolism > Carbohydrate metabolism

[Glyoxylate cycle (module M00012, complete in this genome)]
1) Acetyl-CoA + Oxaloacetate <=> Citrate. Citrate + CoA <=> Acetyl-CoA + H2O + Oxaloacetate (R00351, EC 2.3.3.1, 2.3.3.5). Catalysed by citrate synthase: gltA (CY43_03940); 2-methylcitrate synthase: CY43_02165.
2) Citrate <=> cis-Aconitate. Citrate <=> cis-Aconitate + H2O (R01325, EC 4.2.1.3). Catalysed by aconitate hydratase 2 / 2-methylisocitrate dehydratase: CY43_00795; aconitate hydratase A / 2-methylisocitrate dehydratase: CY43_08745.
3) cis-Aconitate <=> Isocitrate. Isocitrate <=> cis-Aconitate + H2O (R01900, EC 4.2.1.3). Catalysed by aconitate hydratase 2 / 2-methylisocitrate dehydratase: CY43_00795; aconitate hydratase A / 2-methylisocitrate dehydratase: CY43_08745.
4) Isocitrate => Glyoxylate. Isocitrate <=> Succinate + Glyoxylate (R00479, EC 4.1.3.1). Catalysed by isocitrate/methylisocitrate lyase: CY43_21845.
5) Acetyl-CoA + Glyoxylate <=> (S)-Malate. (S)-Malate + CoA <=> Acetyl-CoA + H2O + Glyoxylate (R00472, EC 2.3.3.9). Catalysed by malate synthase: CY43_21840.
6) (S)-Malate <=> Oxaloacetate. (S)-Malate + NAD+ <=> Oxaloacetate + NADH + H+ (R00342, EC 1.1.1.37). Catalysed by malate dehydrogenase: CY43_17490.

[Further reactions]
  Acetyl-CoA => Acetoacetyl-CoA. 2 Acetyl-CoA <=> CoA + Acetoacetyl-CoA (R00238, EC 2.3.1.9). Catalysed by acetyl-CoA C-acetyltransferase: CY43_15740.
  2-Phosphoglycolate => Glycolate. 2-Phosphoglycolate + H2O <=> Glycolate + Orthophosphate (R01334, EC 3.1.3.18). Catalysed by phosphoglycolate phosphatase: CY43_18105.
  Hydrogen peroxide => Oxygen. 2 Hydrogen peroxide <=> Oxygen + 2 H2O (R00009, EC 1.11.1.6). Catalysed by catalase: katE (CY43_06715).
  Glycine => L-Serine. 5,10-Methylenetetrahydrofolate + Glycine + H2O <=> Tetrahydrofolate + L-Serine (R00945, EC 2.1.2.1). Catalysed by glycine hydroxymethyltransferase: CY43_13635.
  Hydroxypyruvate => D-Glycerate. D-Glycerate + NAD+ <=> Hydroxypyruvate + NADH + H+ (R01388, EC 1.1.1.81). Catalysed by glyoxylate/hydroxypyruvate/2-ketogluconate reductase: CY43_18930; glyoxylate/hydroxypyruvate reductase: ghrA (CY43_05795).
  Hydroxypyruvate => D-Glycerate. D-Glycerate + NADP+ <=> Hydroxypyruvate + NADPH + H+ (R01392, EC 1.1.1.79, 1.1.1.81). Catalysed by glyoxylate/hydroxypyruvate/2-ketogluconate reductase: CY43_18930; glyoxylate/hydroxypyruvate reductase: ghrA.
  Glycine => Ammonia. Glycine + Tetrahydrofolate + NAD+ <=> 5,10-Methylenetetrahydrofolate + Ammonia + CO2 + NADH + H+ (R01221, EC 1.4.1.27). Catalysed by glycine cleavage system P protein (glycine dehydrogenase): CY43_15920; dihydrolipoyl dehydrogenase: CY43_00770; glycine cleavage system T protein (aminomethyltransferase): gcvT (CY43_15930); glycine cleavage system H protein: CY43_15925.
  Formate <=> CO2. Formate + NAD+ <=> H+ + CO2 + NADH (R00519, EC 1.17.1.9). Catalysed by formate dehydrogenase major subunit: CY43_21100, CY43_21105; formate dehydrogenase iron-sulfur subunit: CY43_21095; formate dehydrogenase subunit gamma: CY43_21090.
  Glycolate <=> Glyoxylate. Glycolate + NADP+ <=> Glyoxylate + NADPH + H+ (R00465, EC 1.1.1.79). Catalysed by glyoxylate/hydroxypyruvate/2-ketogluconate reductase: CY43_18930; glyoxylate/hydroxypyruvate reductase: ghrA.
  L-Glutamate => L-Glutamine. ATP + L-Glutamate + Ammonia <=> ADP + Orthophosphate + L-Glutamine (R00253, EC 6.3.1.2). Catalysed by glutamine synthetase: glnA (CY43_20950).
  D-Glycerate <=> 2-Hydroxy-3-oxopropanoate. D-Glycerate + NAD+ <=> 2-Hydroxy-3-oxopropanoate + NADH + H+ (R01745, EC 1.1.1.60). Catalysed by 2-hydroxy-3-oxopropionate reductase: garR (CY43_16920).
  D-Glycerate <=> 2-Hydroxy-3-oxopropanoate. D-Glycerate + NADP+ <=> 2-Hydroxy-3-oxopropanoate + NADPH + H+ (R01747, EC 1.1.1.60). Catalysed by 2-hydroxy-3-oxopropionate reductase: garR.
  D-Glycerate => 2-Phospho-D-glycerate. D-Glycerate + ATP <=> 2-Phospho-D-glycerate + ADP (R08572, EC 2.7.1.165). Catalysed by glycerate 2-kinase: CY43_15440, CY43_16915.
  Acetate => Acetyl-CoA. ATP + Acetate + CoA <=> AMP + Diphosphate + Acetyl-CoA (R00235, EC 6.2.1.1). Catalysed by acetyl-CoA synthetase: CY43_22315.
  (R,R)-Tartaric acid <=> Oxaloacetate. (R,R)-Tartaric acid <=> Oxaloacetate + H2O (R00339, EC 4.2.1.32). Catalysed by L(+)-tartrate dehydratase alpha subunit: CY43_17470; L(+)-tartrate dehydratase beta subunit: CY43_17465.
  4-Hydroxy-2-oxoglutarate <=> Pyruvate + Glyoxylate (R00470, EC 4.1.3.42). Catalysed by 2-dehydro-3-deoxyphosphogluconate aldolase / (4S)-4-hydroxy-2-oxoglutarate aldolase: CY43_09945.
  N-Formylderivatives => Formate. 10-Formyltetrahydrofolate + H2O <=> Formate + Tetrahydrofolate (R00944, EC 3.5.1.10). Catalysed by formyltetrahydrofolate deformylase: CY43_08970.
  Ethylene glycol <=> Glycolaldehyde. Ethylene glycol + NAD+ <=> Glycolaldehyde + NADH + H+ (R01781, EC 1.1.1.77). Catalysed by lactaldehyde reductase: CY43_15510.

[Modules complete in this genome]
  Glyoxylate cycle (M00012)
  Glycine cleavage system (M00621)
